O-Antigen nucleotide sugar biosynthesis - Burkholderia mallei 2002734299
KEGG pathway bmab00541
Organism: Burkholderia mallei 2002734299 (Prokaryotes > Bacteria > Betaproteobacteria > Burkholderia)
The steps and any description are KEGG's general ones. This genome's genes are matched to them by orthology.
Class: Metabolism > Glycan biosynthesis and metabolism

dTDP-L-Rha biosynthesis, Glc-1P => dTDP-L-Rha (module M00793, complete in this genome)
1. D-Glucose 1-phosphate => dTDP-glucose. dTTP + D-Glucose 1-phosphate <=> Diphosphate + dTDP-glucose (R02328, EC 2.7.7.24). Catalysed by glucose-1-phosphate thymidylyltransferase: rfbA (BM45_913).
2. dTDP-glucose => dTDP-4-oxo-6-deoxy-D-glucose. dTDP-glucose <=> dTDP-4-oxo-6-deoxy-D-glucose + H2O (R06513, EC 4.2.1.46). Catalysed by dTDP-glucose 4,6-dehydratase: rfbB (BM45_912).
3. dTDP-4-oxo-6-deoxy-D-glucose <=> dTDP-4-dehydro-beta-L-rhamnose (R06514, EC 5.1.3.13). Catalysed by dTDP-4-dehydrorhamnose 3,5-epimerase: rfbC (BM45_914).
4. dTDP-4-dehydro-beta-L-rhamnose => dTDP-L-rhamnose. dTDP-L-rhamnose + NADP+ <=> dTDP-4-dehydro-beta-L-rhamnose + NADPH + H+ (R02777, EC 1.1.1.133). Catalysed by dTDP-4-dehydrorhamnose reductase: rfbD (BM45_915).

GDP-D-Rha biosynthesis, GDP-Man => GDP-D-Rha (module M01018, complete in this genome)
1. GDP-mannose => GDP-4-dehydro-6-deoxy-D-mannose. GDP-mannose <=> GDP-4-dehydro-6-deoxy-D-mannose + H2O (R00888, EC 4.2.1.47). Catalysed by GDPmannose 4,6-dehydratase: gmd (BM45_4062).
2. GDP-4-dehydro-6-deoxy-D-mannose => GDP-6-deoxy-D-mannose. GDP-6-deoxy-D-mannose + NAD+ <=> GDP-4-dehydro-6-deoxy-D-mannose + NADH + H+ (R03397, EC 1.1.1.281). Catalysed by GDP-4-dehydro-6-deoxy-D-mannose reductase: BM45_2463. Alternatively: GDP-6-deoxy-D-mannose + NADP+ <=> GDP-4-dehydro-6-deoxy-D-mannose + NADPH + H+ (R03399, EC 1.1.1.281). Catalysed by GDP-4-dehydro-6-deoxy-D-mannose reductase: BM45_2463.

GDP-6-deoxy-Tal biosynthesis, GDP-Man => GDP-6-deoxy-Tal (module M01019, complete in this genome)
1. GDP-mannose => GDP-4-dehydro-6-deoxy-D-mannose. Reaction R00888 (gmd), as in step 1 of module M01018.
2. GDP-4-dehydro-6-deoxy-D-mannose => GDP-6-deoxy-D-talose. GDP-6-deoxy-D-talose + NAD+ <=> GDP-4-dehydro-6-deoxy-D-mannose + NADH + H+ (R03396, EC 1.1.1.135). Catalysed by GDP-6-deoxy-D-talose 4-dehydrogenase: BM45_4064. Alternatively: GDP-6-deoxy-D-talose + NADP+ <=> GDP-4-dehydro-6-deoxy-D-mannose + NADPH + H+ (R03398, EC 1.1.1.135). Catalysed by GDP-6-deoxy-D-talose 4-dehydrogenase: BM45_4064.

Further reactions
- UDP-glucose => UDP-glucuronate. UDP-glucose + H2O + 2 NAD+ <=> UDP-glucuronate + 2 NADH + 2 H+ (R00286, EC 1.1.1.22). Catalysed by UDPglucose 6-dehydrogenase: BM45_2352.
- CDP-4-dehydro-6-deoxy-D-glucose => CDP-4-dehydro-3,6-dideoxy-D-glucose. CDP-4-dehydro-3,6-dideoxy-D-glucose + NAD+ + H2O <=> CDP-4-dehydro-6-deoxy-D-glucose + NADH + H+ (R03391, EC 1.17.1.1). Catalysed by CDP-4-dehydro-6-deoxyglucose reductase, E3: BM45_2291.
- CDP-4-dehydro-6-deoxy-D-glucose => CDP-4-dehydro-3,6-dideoxy-D-glucose. CDP-4-dehydro-3,6-dideoxy-D-glucose + NADP+ + H2O <=> CDP-4-dehydro-6-deoxy-D-glucose + NADPH + H+ (R03392, EC 1.17.1.1). Catalysed by CDP-4-dehydro-6-deoxyglucose reductase, E3: BM45_2291.
- D-Mannose 1-phosphate <=> GDP-mannose. GTP + D-Mannose 1-phosphate <=> Diphosphate + GDP-mannose (R00885, EC 2.7.7.13). Catalysed by mannose-1-phosphate guanylyltransferase / mannose-6-phosphate isomerase: BM45_2477, BM45_4256, BM45_409.
- D-Glucose 1-phosphate <=> UDP-glucose. UTP + D-Glucose 1-phosphate <=> Diphosphate + UDP-glucose (R00289, EC 2.7.7.9). Catalysed by UTP--glucose-1-phosphate uridylyltransferase: galU (BM45_4054), galU (BM45_1888).
- N-Acetyl-alpha-D-glucosamine 1-phosphate => UDP-N-acetyl-alpha-D-glucosamine. UTP + N-Acetyl-alpha-D-glucosamine 1-phosphate <=> Diphosphate + UDP-N-acetyl-alpha-D-glucosamine (R00416, EC 2.7.7.23). Catalysed by bifunctional UDP-N-acetylglucosamine pyrophosphorylase / glucosamine-1-phosphate N-acetyltransferase: glmU (BM45_258).

Other genes on the map
- galE (BM45_725): UDP-glucose 4-epimerase GalE [K01784; EC 5.1.3.2]
- BM45_4257: mannose-6-phosphate isomerase family protein [K01809; EC 5.3.1.8]

Modules complete in this genome
- CMP-KDO biosynthesis, ribulose-5P => CMP-KDO (M00063)
- ADP-LDmanHep biosynthesis, sedoheptulose-7P => ADP-LDmanHep (M00064)
- dTDP-L-Rha biosynthesis, Glc-1P => dTDP-L-Rha (M00793)
- GDP-DDmanHep biosynthesis, sedoheptulose-7P => GDP-DDmanHep (M01028)
- GDP-D-Rha biosynthesis, GDP-Man => GDP-D-Rha (M01018)
- GDP-6-deoxy-Tal biosynthesis, GDP-Man => GDP-6-deoxy-Tal (M01019)
